Pathway: Folate transport and metabolism - Streptomyces sp. WP-1
KEGG pathway strw04981
Organism: Streptomyces sp. WP-1 (Prokaryotes > Bacteria > Actinomycetota > Streptomyces)
Genes are placed on KEGG's reference pathway by orthology. The organism may not use every step.
Only part of this genome's gene assignments is listed here.
Class: Organismal Systems > Digestive system

[Genes]
- mmuM (QHG49_07920): homocysteine S-methyltransferase [K00547; EC 2.1.1.10]
- metH (QHG49_27905): 5-methyltetrahydrofolate--homocysteine methyltransferase [K00548; EC 2.1.1.13]
- glyA (QHG49_11815): serine hydroxymethyltransferase [K00600; EC 2.1.2.1]
